SRR9219961.asm1 (Gibbons-Lab/2021_microbiome_course_data): Mannan Metabolism
Organism: an organism or community that the file does not name
4 reactions and 1 gene.
The model file names no subsystems; reactions are grouped by the subsystem or pathway that their identifiers have in BiGG, VMH, KEGG or MetaCyc, so a group may be only a fragment of its pathway.

- Galactomannan(n=4 repeat units mannose, alpha-1,4 man) + 3 H2O => D-Galactose + 3 D-Mannose in the cytosol. Hydrolysis of galactomannan, encoded by k141_119_29.
- Galactomannan(n=6 repeat units mannose, alpha-1,4 man) + 5 H2O => 2 D-Galactose + 4 D-Mannose in the cytosol. Hydrolysis of galactomannan, encoded by k141_119_29.
- H2O + Mannotriose (beta-1,4) => D-Mannose + Mannobiose (beta-1,4) in the cytosol. Mannase, no gene assigned.
- H2O + Mannobiose (beta-1,4) => 2 D-Mannose in the cytosol. Mannase, no gene assigned.